Path2Models BMID000000141900: Ubiquinone and other terpenoid-quinone biosynthesis
Organism: Arthrobacter arilaitensis (strain DSM 16368 / CIP 108037 / JCM 13566 / Re117)
14 reactions and 20 genes.
The model assigns no subsystems; reactions are grouped by the KEGG pathway of their KEGG reaction, so a group may be only a fragment of its pathway. Arrows are two-way because the pipeline did not curate directions.

1. 4-(2-carboxyphenyl)-4-oxobutanoyl-CoA dehydratase (cyclizing), EC 4.1.3.36
   H2O + 1,4-dihydroxy-2-naphthoyl-CoA(4-) <=> H(+) + 4-(2'-carboxyphenyl)-4-oxobutyryl-CoA  (intracellular)
   Genes: AARI_RS13255 or MetaCyc_GI6T_2657_MONOMER
   KEGG R07263

2. O-Succinylbenzoate:CoA ligase (AMP-forming), EC 6.2.1.26
   diphosphate(3-) + AMP + 4-(2'-carboxyphenyl)-4-oxobutyryl-CoA <=> CoA + 2-succinatobenzoate + ATP  (intracellular)
   Genes: AARI_RS13260 or MetaCyc_GI6T_2658_MONOMER
   KEGG R04030

3. (1R,6R)-6-hydroxy-2-succinylcyclohexa-2,4-diene-1-carboxylate hydrolyase (2-succinylbenzoate-forming), EC 4.2.1.113
   2-succinatobenzoate + H2O <=> (1R,6R)-2-(3-carboxylatopropanoyl)-6-hydroxycyclohexa-2,4-diene-1-carboxylate  (intracellular)
   Genes: AARI_RS13100 or MetaCyc_GI6T_2626_MONOMER
   KEGG R04031

4. 2-succinyl-6-hydroxy-2,4-cyclohexadiene-1-carboxylate synthase, EC 4.2.99.20
   (1R,6R)-2-(3-carboxylatopropanoyl)-6-hydroxycyclohexa-2,4-diene-1-carboxylate + pyruvate <=> 2-succinyl-5-enolpyruvyl-6-hydroxy-3-cyclohexene-1-carboxylate  (intracellular)
   Genes: MetaCyc_GI6T_2624_MONOMER
   KEGG R08166

5. 2-succinyl-5-enolpyruvyl-6-hydroxy-3-cyclohexene-1-carboxylate synthase, EC 2.2.1.9
   H(+) + 2-oxoglutarate + isochorismate(2-) <=> CO(2) + 2-succinyl-5-enolpyruvyl-6-hydroxy-3-cyclohexene-1-carboxylate  (intracellular)
   Genes: menD or MetaCyc_GI6T_2624_MONOMER
   KEGG R08165

6. all-trans-polyprenyl diphosphate:1,4-dihydroxy-2-naphthoate polyprenyltransferase, EC 2.5.1.74
   1,4-dihydroxy-2-naphthoate + all-trans-Octaprenyl diphosphate <=> diphosphate(3-) + CO(2) + 2-Demethylmenaquinone  (intracellular)
   Genes: AARI_RS13265
   KEGG R05617

7. S-adenosyl-L-methione:demethylmenaquinone methyltransferase, EC 2.1.1.163
   H(+) + S-adenosyl-L-homocysteine + Menaquinone <=> S-adenosyl-L-methionine + 2-Demethylmenaquinone  (intracellular)
   Genes: AARI_RS01015
   KEGG R04993

8. R06859, EC 2.1.1.163
   H(+) + Phylloquinone + S-adenosyl-L-homocysteine <=> S-adenosyl-L-methionine + demethylphylloquinone  (intracellular)
   Genes: AARI_RS01015
   KEGG R06859

9. R06858, EC 2.5.1.-
   1,4-dihydroxy-2-naphthoate + Phytyl diphosphate <=> diphosphate(3-) + CO(2) + demethylphylloquinone  (intracellular)
   Genes: AARI_RS13265
   KEGG R06858

10. R08774, EC 2.1.1.201
   S-adenosyl-L-homocysteine + 2-Polyprenyl-3-methyl-6-methoxy-1,4-benzoquinone <=> S-adenosyl-L-methionine + 2-Polyprenyl-6-methoxy-1,4-benzoquinone  (intracellular)
   Genes: AARI_RS01015
   KEGG R08774

11. methyltransferase, EC 2.1.1.163, 2.1.1.201
   H(+) + S-adenosyl-L-homocysteine + 2-Octaprenyl-3-methyl-6-methoxy-1,4-benzoquinone <=> S-adenosyl-L-methionine + 6-methoxy-2-octaprenyl-1,4-benzoquinone  (intracellular)
   Genes: AARI_RS01015
   KEGG R04990

12. chorismate hydroxymutase, EC 5.4.4.2, 5.4.99.6
   chorismate(2-) <=> isochorismate(2-)  (intracellular)
   Genes: AARI_RS13070 or AARI_RS17575 or MetaCyc_GI6T_2620_MONOMER or MetaCyc_GI6T_3557_MONOMER
   KEGG R01717

13. L-tyrosine:2-oxoglutarate aminotransferase, EC 2.6.1.1, 2.6.1.5, 2.6.1.57, 2.6.1.9
   2-oxoglutarate + L-tyrosine zwitterion <=> 3-(4-hydroxyphenyl)pyruvate + L-glutamate  (intracellular)
   Genes: AARI_RS06165 or hisC or AARI_RS15325 or MetaCyc_GI6T_1958_MONOMER or MetaCyc_GI6T_3080_MONOMER or MetaCyc_GI6T_3032_MONOMER
   KEGG R00734

14. 1,4-dihydroxy-2-naphthoyl-CoA hydrolase, EC 3.1.2.28
   H2O + 1,4-dihydroxy-2-naphthoyl-CoA(4-) <=> H(+) + CoA + 1,4-dihydroxy-2-naphthoate  (intracellular)
   KEGG R07262